CDP-diacylglycerol biosynthesis II in an organism or community that the file does not name
Subsystem of L_lactis_310 (DriesClose/Validation-PaRMMoSaHN), a genome-scale metabolic model of an organism or community that the file does not name. It holds 34 reactions and 3 genes.

1. sn-Glycerol-3-phosphate:NAD+ 2-oxidoreductase, EC 1.1.1.8
   H+ + NADH + Glycerone-phosphate → NAD + Glycerol-3-phosphate  (cytosol)
   Genes: MAHDIM_07610
   KEGG R00842; MetaNetX MNXR99876

2. sn-Glycerol-3-phosphate:NADP+ 2-oxidoreductase, EC 1.1.1.94
   H+ + NADPH + Glycerone-phosphate → NADP + Glycerol-3-phosphate  (cytosol)
   Genes: MAHDIM_07610
   KEGG R00844; MetaNetX MNXR99877

3. Acyl-CoA:2-acyl-sn-glycerol-3-phosphate O-acyltransferase, EC 2.3.1.51
   Acyl-CoA + 2-Acyl-sn-glycerol 3-phosphate → H+ + CoA + 1,2-diacyl-sn-glycerol 3-phosphate  (cytosol)
   Genes: MAHDIM_00875
   KEGG R02242; MetaNetX MNXR107401

4. CTP:phosphatidate cytidyltransferase, EC 2.7.7.41
   CTP + 1,2-diacyl-sn-glycerol 3-phosphate ⇌ PPi + H+ + CDP-diacylglycerol  (cytosol)
   Genes: MAHDIM_12135
   KEGG R01799; MetaNetX MNXR107177

5. 1-tetradecanoyl-sn-glycerol 3-phosphate O-acyltransferase (n-C12:0), EC 2.3.1.51
   H+ + Dodecanoyl-ACP + 1-dodecanoyl-sn-glycerol 3-phosphate → ACP + 1,2-didodecanoyl-sn-glycerol 3-phosphate  (cytosol)
   Genes: MAHDIM_00875

6. 1-tetradecanoyl-sn-glycerol 3-phosphate O-acyltransferase (n-C14:0), EC 2.3.1.51
   H+ + Myristoyl-ACP + 1-tetradecanoyl-sn-glycerol 3-phosphate ⇌ ACP + 1,2-ditetradecanoyl-sn-glycerol 3-phosphate  (cytosol)
   Genes: MAHDIM_00875
   MetaNetX MNXR120588

7. CDP-diacylglycerol synthetase (n-C14:0), EC 2.7.7.41
   CTP + 1,2-ditetradecanoyl-sn-glycerol 3-phosphate → PPi + H+ + CDP-1,2-ditetradecanoylglycerol  (cytosol)
   Genes: MAHDIM_12135

8. CDP-diacylglycerol synthetase (n-C12:0), EC 2.7.7.41
   CTP + 1,2-didodecanoyl-sn-glycerol 3-phosphate → PPi + H+ + CDP-1,2-didodecanoylglycerol  (cytosol)
   Genes: MAHDIM_12135

9. 1-tetradec-7-enoyl-sn-glycerol 3-phosphate O-acyltransferase (n-C14:1), EC 2.3.1.51
   Tetradecenoyl-ACP + 1-tetradec-7-enoyl-sn-glycerol 3-phosphate → ACP + 1,2-ditetradec-7-enoyl-sn-glycerol 3-phosphate  (cytosol)
   Genes: MAHDIM_00875

10. CDP-diacylglycerol synthetase (n-C14:1), EC 2.7.7.41
   CTP + 1,2-ditetradec-7-enoyl-sn-glycerol 3-phosphate → PPi + H+ + CDP-1,2-ditetradec-7-enoylglycerol  (cytosol)
   Genes: MAHDIM_12135

11. 1-hexadecanoyl-sn-glycerol 3-phosphate O-acyltransferase (n-C16:0), EC 2.3.1.51
   Palmitoyl-ACP + 1-hexadecanoyl-sn-glycerol 3-phosphate → ACP + 1,2-dihexadecanoyl-sn-glycerol 3-phosphate  (cytosol)
   Genes: MAHDIM_00875

12. CDP-diacylglycerol synthetase (n-C16:0), EC 2.7.7.41
   CTP + 1,2-dihexadecanoyl-sn-glycerol 3-phosphate → PPi + H+ + CDP-1,2-dihexadecanoylglycerol  (cytosol)
   Genes: MAHDIM_12135

13. 1-hexadec-7-enoyl-sn-glycerol 3-phosphate O-acyltransferase (n-C16:1), EC 2.3.1.51
   Hexadecenoyl-ACP + 1-hexadec-9-enoyl-sn-glycerol 3-phosphate → ACP + 1,2-dihexadec-9-enoyl-sn-glycerol 3-phosphate  (cytosol)
   Genes: MAHDIM_00875

14. CDP-diacylglycerol synthetase (n-C16:1), EC 2.7.7.41
   CTP + 1,2-dihexadec-9-enoyl-sn-glycerol 3-phosphate → PPi + H+ + CDP-1,2-dihexadec-9-enoylglycerol  (cytosol)
   Genes: MAHDIM_12135

15. 1-octadecanoyl-sn-glycerol 3-phosphate O-acyltransferase (n-C18:0), EC 2.3.1.51
   H+ + Octadecanoyl-ACP + 1-octadecanoyl-sn-glycerol 3-phosphate → ACP + 1,2-dioctadecanoyl-sn-glycerol 3-phosphate  (cytosol)
   Genes: MAHDIM_00875

16. CDP-diacylglycerol synthetase (n-C18:0), EC 2.7.7.41
   CTP + 1,2-dioctadecanoyl-sn-glycerol 3-phosphate → PPi + H+ + CDP-1,2-dioctadecanoylglycerol  (cytosol)
   Genes: MAHDIM_12135

17. 1-octadec-7-enoyl-sn-glycerol 3-phosphate O-acyltransferase (n-C18:1), EC 2.3.1.51
   Octadecenoyl-ACP + 1-octadec-11-enoyl-sn-glycerol 3-phosphate → ACP + 1,2-dioctadec-11-enoyl-sn-glycerol 3-phosphate  (cytosol)
   Genes: MAHDIM_00875

18. CDP-diacylglycerol synthetase (n-C18:1), EC 2.7.7.41
   CTP + 1,2-dioctadec-11-enoyl-sn-glycerol 3-phosphate → PPi + H+ + CDP-1,2-dioctadec-11-enoylglycerol  (cytosol)
   Genes: MAHDIM_12135

19. palmitoyl-1-acylglycerol-3-phosphate O-acyltransferase, EC 2.3.1.51
   Palmitoyl-CoA + 1-hexadecanoyl-sn-glycerol 3-phosphate → CoA + 1,2-dihexadecanoyl-sn-glycerol 3-phosphate  (cytosol)
   Genes: MAHDIM_00875

20. myristoyl-1-acylglycerol-3-phosphate O-acyltransferase, EC 2.3.1.51
   H+ + Myristoyl-CoA + 1-tetradecanoyl-sn-glycerol 3-phosphate → CoA + 1,2-ditetradecanoyl-sn-glycerol 3-phosphate  (cytosol)
   Genes: MAHDIM_00875
   MetaNetX MNXR120587

21. stearoyl-1-acylglycerol-3-phosphate O-acyltransferase, EC 2.3.1.51
   H+ + strcoa + 1-octadecanoyl-sn-glycerol 3-phosphate → CoA + 1,2-dioctadecanoyl-sn-glycerol 3-phosphate  (cytosol)
   Genes: MAHDIM_00875

22. isoheptadecanoyl-1-acylglycerol-3-phosphate O-acyltransferase, EC 2.3.1.51
   fa11coa + 1-isoheptadecanoyl-sn-glycerol 3-phosphate → H+ + CoA + 1,2-diisoheptadecanoyl-sn-glycerol 3-phosphate  (cytosol)
   Genes: MAHDIM_00875

23. isoheptadecanoyl-phosphatidate cytidylyltransferase, EC 2.7.7.41
   CTP + 1,2-diisoheptadecanoyl-sn-glycerol 3-phosphate ⇌ PPi + H+ + CDP-1,2-diisoheptadecanoylglycerol  (cytosol)
   Genes: MAHDIM_12135

24. anteisoheptadecanoyl-1-acylglycerol-3-phosphate O-acyltransferase, EC 2.3.1.51
   fa12coa + 1-anteisoheptadecanoyl-sn-glycerol 3-phosphate → H+ + CoA + 1,2-dianteisoheptadecanoyl-sn-glycerol 3-phosphate  (cytosol)
   Genes: MAHDIM_00875

25. anteisoheptadecanoyl-phosphatidate cytidylyltransferase, EC 2.7.7.41
   CTP + 1,2-dianteisoheptadecanoyl-sn-glycerol 3-phosphate ⇌ PPi + H+ + CDP-1,2-dianteisoheptadecanoylglycerol  (cytosol)
   Genes: MAHDIM_12135

26. isotetradecanoyl-1-acylglycerol-3-phosphate O-acyltransferase, EC 2.3.1.51
   fa1coa + 1-isotetradecanoyl-sn-glycerol 3-phosphate → H+ + CoA + 1,2-diisotetradecanoyl-sn-glycerol 3-phosphate  (cytosol)
   Genes: MAHDIM_00875

27. isotetradecanoyl-phosphatidate cytidylyltransferase, EC 2.7.7.41
   CTP + 1,2-diisotetradecanoyl-sn-glycerol 3-phosphate ⇌ PPi + H+ + CDP-1,2-diisotetradecanoylglycerol  (cytosol)
   Genes: MAHDIM_12135

28. isopentadecanoyl-1-acylglycerol-3-phosphate O-acyltransferase, EC 2.3.1.51
   fa3coa + 1-isopentadecanoyl-sn-glycerol 3-phosphate → H+ + CoA + 1,2-diisopentadecanoyl-sn-glycerol 3-phosphate  (cytosol)
   Genes: MAHDIM_00875

29. isopentadecanoyl-phosphatidate cytidylyltransferase, EC 2.7.7.41
   CTP + 1,2-diisopentadecanoyl-sn-glycerol 3-phosphate ⇌ PPi + H+ + CDP-1,2-diisopentadecanoylglycerol  (cytosol)
   Genes: MAHDIM_12135

30. anteisopentadecanoyl-1-acylglycerol-3-phosphate O-acyltransferase, EC 2.3.1.51
   fa4coa + 1-anteisopentadecanoyl-sn-glycerol 3-phosphate → H+ + CoA + 1,2-dianteisopentadecanoyl-sn-glycerol 3-phosphate  (cytosol)
   Genes: MAHDIM_00875

31. anteisopentadecanoyl-phosphatidate cytidylyltransferase, EC 2.7.7.41
   CTP + 1,2-dianteisopentadecanoyl-sn-glycerol 3-phosphate ⇌ PPi + H+ + CDP-1,2-dianteisopentadecanoylglycerol  (cytosol)
   Genes: MAHDIM_12135

32. isohexadecanoyl-1-acylglycerol-3-phosphate O-acyltransferase, EC 2.3.1.51
   fa6coa + 1-isohexadecanoyl-sn-glycerol 3-phosphate → H+ + CoA + 1,2-diisohexadecanoyl-sn-glycerol 3-phosphate  (cytosol)
   Genes: MAHDIM_00875

33. isohexadecanoyl-phosphatidate cytidylyltransferase, EC 2.7.7.41
   CTP + 1,2-diisohexadecanoyl-sn-glycerol 3-phosphate ⇌ PPi + H+ + CDP-1,2-diisohexadecanoylglycerol  (cytosol)
   Genes: MAHDIM_12135

34. CDP-2-O-(3'-hydroxy)geranyl-3-O-geranyl-sn-glycerol synthase, EC 2.7.7.41
   CTP + 2-O-(3’-hydroxy)geranyl-3-O-geranyl-sn-glycerol → PPi + CDP-2-O-(3’-hydroxy)geranyl-3-O-geranyl-sn-glycerol  (cytosol)
   Genes: MAHDIM_12135

Genes: MAHDIM_07610, MAHDIM_12135, MAHDIM_00875